A KEGG organism pathway
Organism: Acinetobacter zhairuonensis (Prokaryotes > Bacteria > other Gammaproteobacteria > Acinetobacter)
Genes are placed on KEGG's reference pathway by orthology. The organism may not use every step.
Only part of this genome's gene assignments is listed here. (part 2 of 3)

[Reaction sequence 20]
Step 4: L-Homoserine <=> O-Phospho-L-homoserine. ATP + L-Homoserine <=> ADP + O-Phospho-L-homoserine (R01771, EC 2.7.1.39). Catalysed by phosphoserine / homoserine phosphotransferase: thrH.
Step 5: O-Phospho-L-homoserine <=> L-Threonine. O-Phospho-L-homoserine + H2O <=> L-Threonine + Orthophosphate (R01466, EC 4.2.3.1). Catalysed by threonine synthase: thrC (ACJQW4_04120).

[Reaction sequence 21]
Step 1: 3-Methyl-2-oxobutanoic acid + Acetyl-CoA <=> alpha-Isopropylmalate. alpha-Isopropylmalate + CoA <=> Acetyl-CoA + 3-Methyl-2-oxobutanoic acid + H2O (R01213, EC 2.3.3.13). Catalysed by 2-isopropylmalate synthase: leuA (ACJQW4_02805).
Step 2: alpha-Isopropylmalate => (2R,3S)-3-Isopropylmalate. alpha-Isopropylmalate <=> 2-Isopropylmaleate + H2O (R03968, EC 4.2.1.33). Catalysed by 3-isopropylmalate/(R)-2-methylmalate dehydratase small subunit: leuD (ACJQW4_03095). Then: (2R,3S)-3-Isopropylmalate <=> 2-Isopropylmaleate + H2O (R04001, EC 4.2.1.33). Catalysed by 3-isopropylmalate/(R)-2-methylmalate dehydratase small subunit: leuD.
Step 3: (2R,3S)-3-Isopropylmalate <=> 4-Methyl-2-oxopentanoate. (2R,3S)-3-Isopropylmalate + NAD+ <=> (2S)-2-Isopropyl-3-oxosuccinate + NADH + H+ (R04426, EC 1.1.1.85). Catalysed by 3-isopropylmalate dehydrogenase: leuB (ACJQW4_03085). Then: 4-Methyl-2-oxopentanoate + CO2 <=> (2S)-2-Isopropyl-3-oxosuccinate (R01652). Non-enzymatic.

[Reaction sequence 22 (genes listed for only part of it)]
Step 1: UMP <=> UDP. ATP + UMP <=> ADP + UDP (R00158, EC 2.7.4.22). Catalysed by uridylate kinase: pyrH (ACJQW4_15145).
Step 2: UDP <=> UTP. ATP + UDP <=> ADP + UTP (R00156, EC 2.7.4.6). Catalysed by nucleoside-diphosphate kinase: ndk.
Step 3: UTP <=> CTP. Reaction R00571 or R00573.
Step 4: CTP <=> CDP. ATP + CDP <=> ADP + CTP (R00570, EC 2.7.4.6). Catalysed by nucleoside-diphosphate kinase: ndk.

[Reaction sequence 23 (genes listed for only part of it)]
Step 1: Tetrahydrofolate <=> 5,10-Methylenetetrahydrofolate. 5,10-Methylenetetrahydrofolate + Glycine + H2O <=> Tetrahydrofolate + L-Serine (R00945, EC 2.1.2.1). Catalysed by glycine hydroxymethyltransferase: glyA (ACJQW4_16630).
Step 2: 5,10-Methylenetetrahydrofolate <=> 5,10-Methenyltetrahydrofolate. 5,10-Methylenetetrahydrofolate + NADP+ <=> 5,10-Methenyltetrahydrofolate + NADPH (R01220, EC 1.5.1.5). Catalysed by methylenetetrahydrofolate dehydrogenase (NADP+) / methenyltetrahydrofolate cyclohydrolase: folD (ACJQW4_09245).
Step 3: 5,10-Methenyltetrahydrofolate <=> 10-Formyltetrahydrofolate. 5,10-Methenyltetrahydrofolate + H2O <=> 10-Formyltetrahydrofolate + H+ (R01655, EC 3.5.4.9). Catalysed by methylenetetrahydrofolate dehydrogenase (NADP+) / methenyltetrahydrofolate cyclohydrolase: folD.
Step 4: 10-Formyltetrahydrofolate <=> Tetrahydrofolate. Reaction R00943.

[Reaction sequence 24 (genes listed for only part of it)]
Step 1: L-Histidine <=> Urocanate. L-Histidine <=> Urocanate + Ammonia (R01168, EC 4.3.1.3). Catalysed by histidine ammonia-lyase: hutH (ACJQW4_09725).
Step 2: Urocanate <=> 4-Imidazolone-5-propanoate. 4-Imidazolone-5-propanoate <=> Urocanate + H2O (R02914, EC 4.2.1.49). Catalysed by urocanate hydratase: hutU (ACJQW4_09720).
Step 3: 4-Imidazolone-5-propanoate <=> N-Formimino-L-glutamate. 4-Imidazolone-5-propanoate + H2O <=> N-Formimino-L-glutamate (R02288, EC 3.5.2.7). Catalysed by imidazolonepropionase: hutI (ACJQW4_09735).
Step 4: N-Formimino-L-glutamate <=> N-Formyl-L-glutamate. Reaction R02286.
Step 5: N-Formyl-L-glutamate <=> L-Glutamate. Reaction R00525.

[Reaction sequence 25 (genes listed for only part of it)]
Step 1: L-Valine <=> 3-Methyl-2-oxobutanoic acid. Reaction R01214.
Step 2: 3-Methyl-2-oxobutanoic acid <=> 2-Dehydropantoate. 5,10-Methylenetetrahydrofolate + 3-Methyl-2-oxobutanoic acid + H2O <=> Tetrahydrofolate + 2-Dehydropantoate (R01226, EC 2.1.2.11). Catalysed by 3-methyl-2-oxobutanoate hydroxymethyltransferase: panB (ACJQW4_08095).
Step 3: 2-Dehydropantoate <=> (R)-Pantoate. Reaction R02472.
Step 4: New starting compound: L-Aspartate <=> beta-Alanine. L-Aspartate <=> beta-Alanine + CO2 (R00489, EC 4.1.1.11). Catalysed by aspartate 1-decarboxylase: panD (ACJQW4_00975).
Step 5: (R)-Pantoate + beta-Alanine <=> Pantothenate. ATP + (R)-Pantoate + beta-Alanine <=> AMP + Diphosphate + Pantothenate (R02473, EC 6.3.2.1). Catalysed by pantoate--beta-alanine ligase: panC (ACJQW4_08100).

[Reaction sequence 26 (genes listed for only part of it)]
Step 1: D-Fructose 6-phosphate + D-Glyceraldehyde 3-phosphate <=> D-Erythrose 4-phosphate + D-Xylulose 5-phosphate (R01067, EC 2.2.1.1). Catalysed by transketolase: tkt (ACJQW4_15515).
Step 2: D-Erythrose 4-phosphate + D-Fructose 6-phosphate <=> Sedoheptulose 7-phosphate + D-Glyceraldehyde 3-phosphate. Reaction R08575.
Step 3: Sedoheptulose 7-phosphate + D-Glyceraldehyde 3-phosphate <=> D-Ribose 5-phosphate + D-Xylulose 5-phosphate (R01641, EC 2.2.1.1). Catalysed by transketolase: tkt.
Step 4: D-Xylulose 5-phosphate <=> D-Ribulose 5-phosphate. Reaction R01529.
Step 5: D-Ribulose 5-phosphate <=> D-Ribose 5-phosphate. D-Ribose 5-phosphate <=> D-Ribulose 5-phosphate (R01056, EC 5.3.1.6). Catalysed by ribose 5-phosphate isomerase A: rpiA (ACJQW4_14705).

[Reaction sequence 27 (genes listed for only part of it)]
Step 1: Catechol <=> cis,cis-Muconate. Catechol + Oxygen <=> cis,cis-Muconate (R00817, EC 1.13.11.1). Catalysed by catechol 1,2-dioxygenase: catA (ACJQW4_12105), catA (ACJQW4_14970), catA (ACJQW4_16690).
Step 2: cis,cis-Muconate <=> (S)-5-Oxo-2,5-dihydrofuran-2-acetate. Reaction R06989.
Step 3: (S)-5-Oxo-2,5-dihydrofuran-2-acetate <=> 2-Oxo-2,3-dihydrofuran-5-acetate (R06990, EC 5.3.3.4). Catalysed by muconolactone D-isomerase: catC (ACJQW4_12110).
Step 4: 2-Oxo-2,3-dihydrofuran-5-acetate <=> 3-Oxoadipate. 2-Oxo-2,3-dihydrofuran-5-acetate + H2O <=> 3-Oxoadipate (R02991, EC 3.1.1.24). Catalysed by 3-oxoadipate enol-lactonase: pcaD (ACJQW4_12085).

[Reaction sequence 28 (genes listed for only part of it)]
Step 1: L-Arginine <=> N2-Succinyl-L-arginine. Succinyl-CoA + L-Arginine <=> CoA + N2-Succinyl-L-arginine (R00832, EC 2.3.1.109). Catalysed by arginine N-succinyltransferase: astA (ACJQW4_04670), astA (ACJQW4_14005).
Step 2: N2-Succinyl-L-arginine <=> N2-Succinyl-L-ornithine. N2-Succinyl-L-arginine + 2 H2O <=> N2-Succinyl-L-ornithine + CO2 + 2 Ammonia (R04189, EC 3.5.3.23). Catalysed by succinylarginine dihydrolase: astB (ACJQW4_04660).
Step 3: N2-Succinyl-L-ornithine <=> N-Succinyl-L-glutamate 5-semialdehyde. Reaction R04217.
Step 4: N-Succinyl-L-glutamate 5-semialdehyde <=> N-Succinyl-L-glutamate. N-Succinyl-L-glutamate 5-semialdehyde + NAD+ + H2O <=> N-Succinyl-L-glutamate + NADH + H+ (R05049, EC 1.2.1.71). Catalysed by succinylglutamic semialdehyde dehydrogenase: astD (ACJQW4_14010).
Step 5: N-Succinyl-L-glutamate <=> L-Glutamate. Reaction R00411.

[Reaction sequence 29 (genes listed for only part of it)]
Step 1: L-Methionine <=> S-Adenosyl-L-methionine. Orthophosphate + Diphosphate + S-Adenosyl-L-methionine <=> ATP + L-Methionine + H2O (R00177, EC 2.5.1.6). Catalysed by S-adenosylmethionine synthetase: metK (ACJQW4_15525).
Step 2: S-Adenosyl-L-methionine <=> S-Adenosyl-L-homocysteine. Reaction R04858.
Step 3: S-Adenosyl-L-homocysteine <=> L-Homocysteine. S-Adenosyl-L-homocysteine + H2O <=> Adenosine + L-Homocysteine (R00192, EC 3.13.2.1). Catalysed by adenosylhomocysteinase: ahcY (ACJQW4_10210).
Step 4: L-Serine + L-Homocysteine <=> L-Cystathionine. Reaction R01290.

[Reaction sequence 30 (genes listed for only part of it)]
Step 1: L-Glutamate <=> L-Glutamyl 5-phosphate. ATP + L-Glutamate <=> ADP + L-Glutamyl 5-phosphate (R00239, EC 2.7.2.11). Catalysed by glutamate 5-kinase: proB (ACJQW4_10520).
Step 2: L-Glutamyl 5-phosphate <=> L-Glutamate 5-semialdehyde. Reaction R03313.
Step 3: L-Glutamate 5-semialdehyde <=> (S)-1-Pyrroline-5-carboxylate. L-Glutamate 5-semialdehyde <=> (S)-1-Pyrroline-5-carboxylate + H2O (R03314). Non-enzymatic.
Step 4: (S)-1-Pyrroline-5-carboxylate <=> L-Proline. L-Proline + NADP+ <=> (S)-1-Pyrroline-5-carboxylate + NADPH + H+ (R01251, EC 1.5.1.2). Catalysed by pyrroline-5-carboxylate reductase: proC (ACJQW4_08225).

[Reaction sequence 31 (genes listed for only part of it)]
Step 1: S,S-Dimethyl-beta-propiothetin <=> 3-(Methylthio)propanoate. Reaction R10333.
Step 2: 3-(Methylthio)propanoate <=> 3-(Methylthio)propanoyl-CoA. ATP + 3-(Methylthio)propanoate + CoA <=> AMP + Diphosphate + 3-(Methylthio)propanoyl-CoA (R10820, EC 6.2.1.44). Catalysed by 3-(methylthio)propionyl---CoA ligase: ACJQW4_08120.
Step 3: 3-(Methylthio)propanoyl-CoA <=> 3-(Methylthio)acryloyl-CoA. 3-(Methylthio)propanoyl-CoA + Acceptor <=> 3-(Methylthio)acryloyl-CoA + Reduced acceptor (R11130, EC 1.3.99.41). Catalysed by 3-(methylsulfanyl)propanoyl-CoA dehydrogenase: ACJQW4_02555.
Step 4: 3-(Methylthio)acryloyl-CoA <=> Methanethiol + Acetaldehyde. Reaction R10936.

[Further reactions]
- Acetyl-CoA <=> Malonyl-CoA. ATP + Acetyl-CoA + HCO3- <=> ADP + Orthophosphate + Malonyl-CoA (R00742, EC 6.4.1.2). Catalysed by acetyl-CoA carboxylase, biotin carboxylase subunit: accC (ACJQW4_13435); acetyl-CoA carboxylase carboxyl transferase subunit beta: accD (ACJQW4_02470); acetyl-CoA carboxylase biotin carboxyl carrier protein: accB (ACJQW4_13440).
- 3-Hydroxypropionyl-CoA <=> Propenoyl-CoA. 3-Hydroxypropionyl-CoA <=> Propenoyl-CoA + H2O (R03045, EC 4.2.1.17). Catalysed by 3-hydroxyacyl-CoA dehydrogenase / enoyl-CoA hydratase / 3-hydroxybutyryl-CoA epimerase / enoyl-CoA isomerase: fadB.
- Malonyl-CoA + Acyl-carrier protein <=> Malonyl-[acyl-carrier protein]. Malonyl-CoA + Acyl-carrier protein <=> CoA + Malonyl-[acyl-carrier protein] (R01626, EC 2.3.1.39). Catalysed by [acyl-carrier-protein] S-malonyltransferase: fabD (ACJQW4_01680).
- 3-Oxo-OPC8-CoA <=> OPC6-CoA. OPC6-CoA + Acetyl-CoA <=> CoA + 3-Oxo-OPC8-CoA (R07891, EC 2.3.1.16). Catalysed by acetyl-CoA acyltransferase: fadA.
- 3-Oxo-OPC6-CoA <=> OPC4-CoA. OPC4-CoA + Acetyl-CoA <=> CoA + 3-Oxo-OPC6-CoA (R07895, EC 2.3.1.16). Catalysed by acetyl-CoA acyltransferase: fadA.
- 3-Oxo-OPC4-CoA <=> (+)-7-Isojasmonic acid CoA. (+)-7-Isojasmonic acid CoA + Acetyl-CoA <=> CoA + 3-Oxo-OPC4-CoA (R07899, EC 2.3.1.16). Catalysed by acetyl-CoA acyltransferase: fadA.
- Pyruvate <=> Phosphoenolpyruvate. ATP + Pyruvate + H2O <=> AMP + Phosphoenolpyruvate + Orthophosphate (R00199, EC 2.7.9.2). Catalysed by pyruvate, water dikinase: ppsA (ACJQW4_12350).
- Phosphoenolpyruvate <=> Oxaloacetate. Orthophosphate + Oxaloacetate <=> H2O + Phosphoenolpyruvate + CO2 (R00345, EC 4.1.1.31). Catalysed by phosphoenolpyruvate carboxylase: ppc (ACJQW4_05380).
- Oxaloacetate + Acetyl-CoA <=> Citrate. Citrate + CoA <=> Acetyl-CoA + H2O + Oxaloacetate (R00351, EC 2.3.3.1, 2.3.3.5). Catalysed by citrate synthase: gltA (ACJQW4_00830); 2-methylcitrate synthase: prpC.
- 2-Oxoglutarate <=> L-Glutamate. L-Glutamate + NADP+ + H2O <=> 2-Oxoglutarate + Ammonia + NADPH + H+ (R00248, EC 1.4.1.13, 1.4.1.4). Catalysed by glutamate dehydrogenase (NADP+): gdhA (ACJQW4_00610); glutamate synthase (NADPH) large chain: gltB (ACJQW4_06460).
- D-Glyceraldehyde 3-phosphate <=> Glycerone phosphate (R01015, EC 5.3.1.1). Catalysed by triosephosphate isomerase (TIM): tpiA (ACJQW4_03665).
- 6-(Hydroxymethyl)-7,8-dihydropterin <=> 6-Hydroxymethyl-7,8-dihydropterin diphosphate. ATP + 6-(Hydroxymethyl)-7,8-dihydropterin <=> AMP + 6-Hydroxymethyl-7,8-dihydropterin diphosphate (R03503, EC 2.7.6.3). Catalysed by 2-amino-4-hydroxy-6-hydroxymethyldihydropteridine diphosphokinase: folK (ACJQW4_08090).
- Pyruvate <=> (S)-2-Acetolactate. (S)-2-Acetolactate + CO2 <=> 2 Pyruvate (R00226, EC 2.2.1.6). Catalysed by acetolactate synthase I/III small subunit: ilvN.
- (S)-2-Acetolactate <=> 3-Hydroxy-3-methyl-2-oxobutanoic acid (R05071, EC 1.1.1.86). Catalysed by ketol-acid reductoisomerase: ilvC.
- 3-Hydroxy-3-methyl-2-oxobutanoic acid => (R)-2,3-Dihydroxy-3-methylbutanoate. (R)-2,3-Dihydroxy-3-methylbutanoate + NADP+ <=> 3-Hydroxy-3-methyl-2-oxobutanoic acid + NADPH + H+ (R04440, EC 1.1.1.86). Catalysed by ketol-acid reductoisomerase: ilvC.
- (S)-2-Acetolactate => (R)-2,3-Dihydroxy-3-methylbutanoate. (R)-2,3-Dihydroxy-3-methylbutanoate + NADP+ <=> (S)-2-Acetolactate + NADPH + H+ (R04439, EC 1.1.1.86). Catalysed by ketol-acid reductoisomerase: ilvC.
- 3-Phospho-D-glycerate <=> 2-Phospho-D-glycerate. 2-Phospho-D-glycerate <=> 3-Phospho-D-glycerate (R01518, EC 5.4.2.12). Catalysed by 2,3-bisphosphoglycerate-independent phosphoglycerate mutase: gpmI (ACJQW4_04150).
- 5-Phospho-alpha-D-ribose 1-diphosphate <=> 1-(5-Phospho-D-ribosyl)-ATP. 1-(5-Phospho-D-ribosyl)-ATP + Diphosphate <=> ATP + 5-Phospho-alpha-D-ribose 1-diphosphate (R01071, EC 2.4.2.17). Catalysed by ATP phosphoribosyltransferase: hisG (ACJQW4_08335).
- 3-(Imidazol-4-yl)-2-oxopropyl phosphate <=> L-Histidinol phosphate. L-Histidinol phosphate + 2-Oxoglutarate <=> 3-(Imidazol-4-yl)-2-oxopropyl phosphate + L-Glutamate (R03243, EC 2.6.1.9). Catalysed by histidinol-phosphate aminotransferase: hisC (ACJQW4_08345).
- L-Histidinol <=> L-Histidinal. L-Histidinol + NAD+ <=> L-Histidinal + NADH + H+ (R03012, EC 1.1.1.23). Catalysed by histidinol dehydrogenase: hisD (ACJQW4_08340).
- L-Histidinal <=> L-Histidine. L-Histidinal + H2O + NAD+ <=> L-Histidine + NADH + H+ (R01163, EC 1.1.1.23). Catalysed by histidinol dehydrogenase: hisD.
- UDP-N-acetyl-alpha-D-glucosamine <=> UDP-3-O-(3-hydroxytetradecanoyl)-N-acetylglucosamine. (3R)-3-Hydroxytetradecanoyl-[acyl-carrier protein] + UDP-N-acetyl-alpha-D-glucosamine <=> Acyl-carrier protein + UDP-3-O-(3-hydroxytetradecanoyl)-N-acetylglucosamine (R04567, EC 2.3.1.129). Catalysed by UDP-N-acetylglucosamine acyltransferase: lpxA (ACJQW4_15095).
- UDP-3-O-(3-hydroxytetradecanoyl)-N-acetylglucosamine <=> UDP-3-O-(3-hydroxytetradecanoyl)-D-glucosamine. UDP-3-O-(3-hydroxytetradecanoyl)-N-acetylglucosamine + H2O <=> UDP-3-O-(3-hydroxytetradecanoyl)-D-glucosamine + Acetate (R04587, EC 3.5.1.108). Catalysed by UDP-3-O-[3-hydroxymyristoyl] N-acetylglucosamine deacetylase: lpxC (ACJQW4_05815).
- UDP-2,3-bis(3-hydroxytetradecanoyl)glucosamine + Lipid X <=> Lipid A disaccharide. UDP-2,3-bis(3-hydroxytetradecanoyl)glucosamine + Lipid X <=> UDP + Lipid A disaccharide (R04606, EC 2.4.1.182). Catalysed by lipid-A-disaccharide synthase: lpxB (ACJQW4_14845).
- Lipid A disaccharide <=> 2,3,2'3'-Tetrakis(3-hydroxytetradecanoyl)-D-glucosaminyl-1,6-beta-D-glucosamine 1,4'-bisphosphate. ATP + Lipid A disaccharide <=> ADP + 2,3,2'3'-Tetrakis(3-hydroxytetradecanoyl)-D-glucosaminyl-1,6-beta-D-glucosamine 1,4'-bisphosphate (R04657, EC 2.7.1.130). Catalysed by tetraacyldisaccharide 4'-kinase: lpxK (ACJQW4_15330).
- Glycine <=> Ammonia. Glycine + Tetrahydrofolate + NAD+ <=> 5,10-Methylenetetrahydrofolate + Ammonia + CO2 + NADH + H+ (R01221, EC 1.4.1.27). Catalysed by dihydrolipoyl dehydrogenase: lpdA; glycine cleavage system H protein: gcvH (ACJQW4_13685).
- GTP <=> 2,5-Diamino-6-(5-phospho-D-ribosylamino)pyrimidin-4(3H)-one. GTP + 4 H2O <=> Formate + 2,5-Diamino-6-(5-phospho-D-ribosylamino)pyrimidin-4(3H)-one + 2 Orthophosphate (R00425, EC 3.5.4.25). Catalysed by GTP cyclohydrolase II: ribA (ACJQW4_06795); 3,4-dihydroxy 2-butanone 4-phosphate synthase / GTP cyclohydrolase II: ribBA (ACJQW4_04690).
- D-Ribulose 5-phosphate <=> L-3,4-Dihydroxybutan-2-one 4-phosphate. D-Ribulose 5-phosphate <=> L-3,4-Dihydroxybutan-2-one 4-phosphate + Formate (R07281, EC 4.1.99.12). Catalysed by 3,4-dihydroxy 2-butanone 4-phosphate synthase / GTP cyclohydrolase II: ribBA.
- 5-Amino-6-(1-D-ribitylamino)uracil + L-3,4-Dihydroxybutan-2-one 4-phosphate <=> 6,7-Dimethyl-8-(D-ribityl)lumazine. 5-Amino-6-(1-D-ribitylamino)uracil + L-3,4-Dihydroxybutan-2-one 4-phosphate <=> 6,7-Dimethyl-8-(D-ribityl)lumazine + 2 H2O + Orthophosphate (R04457, EC 2.5.1.78). Catalysed by 6,7-dimethyl-8-ribityllumazine synthase: ribE (ACJQW4_04695).
- Thiamin monophosphate <=> Thiamin diphosphate. ATP + Thiamin monophosphate <=> ADP + Thiamin diphosphate (R00617, EC 2.7.4.16). Catalysed by thiamine-monophosphate kinase: thiL (ACJQW4_04705).
- 2-Polyprenyl-6-hydroxyphenol <=> 2-Polyprenyl-6-methoxyphenol. 2-Polyprenyl-6-hydroxyphenol + S-Adenosyl-L-methionine <=> 2-Polyprenyl-6-methoxyphenol + S-Adenosyl-L-homocysteine (R08769, EC 2.1.1.222). Catalysed by 2-polyprenyl-6-hydroxyphenyl methylase / 3-demethylubiquinone-9 3-methyltransferase: ubiG (ACJQW4_04950).
- 2-Polyprenyl-6-methoxyphenol <=> 2-Methoxy-6-all-trans-polyprenyl-1,4-benzoquinol. 2-Polyprenyl-6-methoxyphenol + Oxygen <=> 2-Methoxy-6-all-trans-polyprenyl-1,4-benzoquinol + H2O (R12658, EC 1.14.13.-). Catalysed by 2-octaprenyl-6-methoxyphenol hydroxylase: ubiH (ACJQW4_09520).
- 3-Demethylubiquinol <=> Ubiquinol. S-Adenosyl-L-methionine + 3-Demethylubiquinol <=> S-Adenosyl-L-homocysteine + Ubiquinol (R12657, EC 2.1.1.64). Catalysed by 2-polyprenyl-6-hydroxyphenyl methylase / 3-demethylubiquinone-9 3-methyltransferase: ubiG.
- L-Homoserine <=> O-Succinyl-L-homoserine. Succinyl-CoA + L-Homoserine <=> CoA + O-Succinyl-L-homoserine (R01777, EC 2.3.1.46). Catalysed by homoserine O-acetyltransferase/O-succinyltransferase: metX (ACJQW4_02810).
- Phenylacetyl-CoA <=> 2-(1,2-Epoxy-1,2-dihydrophenyl)acetyl-CoA. Phenylacetyl-CoA + Oxygen + NADPH + H+ <=> 2-(1,2-Epoxy-1,2-dihydrophenyl)acetyl-CoA + H2O + NADP+ (R09838, EC 1.14.13.149). Catalysed by ring-1,2-phenylacetyl-CoA epoxidase subunit PaaA: paaA (ACJQW4_08820); ring-1,2-phenylacetyl-CoA epoxidase subunit PaaB: paaB (ACJQW4_08825).
- 5-Carboxy-2-pentenoyl-CoA <=> (3S)-3-Hydroxyadipyl-CoA. 5-Carboxy-2-pentenoyl-CoA + H2O <=> (3S)-3-Hydroxyadipyl-CoA (R06942, EC 4.2.1.17). Catalysed by 3-hydroxyacyl-CoA dehydrogenase / enoyl-CoA hydratase / 3-hydroxybutyryl-CoA epimerase / enoyl-CoA isomerase: fadB.
- (3S)-3-Hydroxyadipyl-CoA <=> 3-Oxoadipyl-CoA. (3S)-3-Hydroxyadipyl-CoA + NAD+ <=> 3-Oxoadipyl-CoA + NADH + H+ (R06941, EC 1.1.1.35). Catalysed by 3-hydroxyacyl-CoA dehydrogenase / enoyl-CoA hydratase / 3-hydroxybutyryl-CoA epimerase / enoyl-CoA isomerase: fadB.
- 3-Oxoadipyl-CoA <=> Succinyl-CoA. Succinyl-CoA + Acetyl-CoA <=> CoA + 3-Oxoadipyl-CoA (R00829, EC 2.3.1.16). Catalysed by acetyl-CoA acyltransferase: fadA.
- 2-C-Methyl-D-erythritol 2,4-cyclodiphosphate <=> 1-Hydroxy-2-methyl-2-butenyl 4-diphosphate. 2-C-Methyl-D-erythritol 2,4-cyclodiphosphate + 2 Reduced ferredoxin <=> 1-Hydroxy-2-methyl-2-butenyl 4-diphosphate + H2O + 2 Oxidized ferredoxin (R08689, EC 1.17.7.1). Catalysed by (E)-4-hydroxy-3-methylbut-2-enyl-diphosphate synthase: ispG (ACJQW4_07580).
- 2-C-Methyl-D-erythritol 2,4-cyclodiphosphate <=> 1-Hydroxy-2-methyl-2-butenyl 4-diphosphate. 1-Hydroxy-2-methyl-2-butenyl 4-diphosphate + H2O + Oxidized flavodoxin <=> 2-C-Methyl-D-erythritol 2,4-cyclodiphosphate + Reduced flavodoxin (R10859, EC 1.17.7.3). Catalysed by (E)-4-hydroxy-3-methylbut-2-enyl-diphosphate synthase: ispG.
- Pyruvate <=> L-Alanine. L-Alanine + 2-Oxoglutarate <=> Pyruvate + L-Glutamate (R00258, EC 2.6.1.2). Catalysed by alanine-synthesizing transaminase: ACJQW4_16230.
- N-Acetyl-L-glutamate <=> N-Acetyl-L-glutamate 5-phosphate. ATP + N-Acetyl-L-glutamate <=> ADP + N-Acetyl-L-glutamate 5-phosphate (R02649, EC 2.7.2.8). Catalysed by acetylglutamate kinase: argB (ACJQW4_08640).
- N-Acetyl-L-glutamate 5-phosphate <=> N-Acetyl-L-glutamate 5-semialdehyde. N-Acetyl-L-glutamate 5-semialdehyde + Orthophosphate + NADP+ <=> N-Acetyl-L-glutamate 5-phosphate + NADPH + H+ (R03443, EC 1.2.1.38). Catalysed by N-acetyl-gamma-glutamyl-phosphate reductase: argC (ACJQW4_14695).
- Anthraniloyl-CoA <=> 2-Methylquinolin-4-ol. Anthraniloyl-CoA + 2 Malonyl-CoA <=> 2-Methylquinolin-4-ol + 3 CO2 + 3 CoA (R12049, EC 2.3.1.-). Catalysed by acyl carrier protein: acpP (ACJQW4_01670).
- Indoleglycerol phosphate <=> Indole. Indoleglycerol phosphate <=> Indole + D-Glyceraldehyde 3-phosphate (R02340, EC 4.2.1.20). Catalysed by tryptophan synthase alpha chain: trpA (ACJQW4_02475).
- Pantetheine 4'-phosphate <=> Dephospho-CoA. ATP + Pantetheine 4'-phosphate <=> Diphosphate + Dephospho-CoA (R03035, EC 2.7.7.3). Catalysed by pantetheine-phosphate adenylyltransferase: coaD (ACJQW4_00885).
- 6-Carboxy-5,6,7,8-tetrahydropterin <=> 7-Carboxy-7-carbaguanine. 6-Carboxy-5,6,7,8-tetrahydropterin <=> 7-Carboxy-7-carbaguanine + Ammonia (R10002, EC 4.3.99.3). Catalysed by 7-carboxy-7-deazaguanine synthase: queE (ACJQW4_10305).
- 7-Carboxy-7-carbaguanine <=> 7-Cyano-7-carbaguanine. 2 ATP + Ammonia + 7-Carboxy-7-carbaguanine <=> 2 AMP + 2 Diphosphate + 7-Cyano-7-carbaguanine (R09978, EC 6.3.4.20). Catalysed by 7-cyano-7-deazaguanine synthase: queC (ACJQW4_10300).
- 7-Cyano-7-carbaguanine <=> 7-Aminomethyl-7-carbaguanine. 7-Aminomethyl-7-carbaguanine + 2 NADP+ <=> 7-Cyano-7-carbaguanine + 2 NADPH + 2 H+ (R07605, EC 1.7.1.13). Catalysed by 7-cyano-7-deazaguanine reductase: queF (ACJQW4_16800), queF (ACJQW4_16985).
- 2-Dehydro-3-deoxy-D-arabino-heptonate 7-phosphate <=> 3-Dehydroquinate. 2-Dehydro-3-deoxy-D-arabino-heptonate 7-phosphate <=> 3-Dehydroquinate + Orthophosphate (R03083, EC 4.2.3.4). Catalysed by 3-dehydroquinate synthase: aroB (ACJQW4_06450).
- 3-Dehydroquinate <=> 3-Dehydroshikimate. 3-Dehydroquinate <=> 3-Dehydroshikimate + H2O (R03084, EC 4.2.1.10). Catalysed by 3-dehydroquinate dehydratase II: aroQ (ACJQW4_13445).
- Shikimate <=> Shikimate 3-phosphate. ATP + Shikimate <=> ADP + Shikimate 3-phosphate (R02412, EC 2.7.1.71). Catalysed by shikimate kinase: aroK (ACJQW4_06445).
- D-Glucose 1-phosphate <=> UDP-glucose. UTP + D-Glucose 1-phosphate <=> Diphosphate + UDP-glucose (R00289, EC 2.7.7.9). Catalysed by UTP--glucose-1-phosphate uridylyltransferase: galU (ACJQW4_04810).
- 5,10-Methylenetetrahydrofolate <=> 5-Methyltetrahydrofolate. 5-Methyltetrahydrofolate + NAD+ <=> 5,10-Methylenetetrahydrofolate + NADH + H+ (R07168, EC 1.5.1.54). Catalysed by methylenetetrahydrofolate reductase (NADH): metF (ACJQW4_10205).
- 2-Oxo-3-hydroxy-4-phosphobutanoate <=> O-Phospho-4-hydroxy-L-threonine. O-Phospho-4-hydroxy-L-threonine + 2-Oxoglutarate <=> 2-Oxo-3-hydroxy-4-phosphobutanoate + L-Glutamate (R05085, EC 2.6.1.52). Catalysed by phosphoserine aminotransferase: serC.
- O-Phospho-4-hydroxy-L-threonine <=> 2-Amino-3-oxo-4-phosphonooxybutyrate. O-Phospho-4-hydroxy-L-threonine + NAD+ <=> 2-Amino-3-oxo-4-phosphonooxybutyrate + NADH + H+ (R05681, EC 1.1.1.262). Catalysed by 4-hydroxythreonine-4-phosphate dehydrogenase: pdxA (ACJQW4_02310).
- 2-Amino-3-oxo-4-phosphonooxybutyrate <=> 3-Amino-2-oxopropyl phosphate. 2-Amino-3-oxo-4-phosphonooxybutyrate <=> 3-Amino-2-oxopropyl phosphate + CO2 (R07406, EC 1.1.1.262). Catalysed by 4-hydroxythreonine-4-phosphate dehydrogenase: pdxA.
- IMP <=> Inosine. IMP + H2O <=> Inosine + Orthophosphate (R01126, EC 3.1.3.5). Catalysed by 5'/3'-nucleotidase: surE (ACJQW4_10650).
- AMP <=> Adenosine. AMP + H2O <=> Adenosine + Orthophosphate (R00183, EC 3.1.3.5). Catalysed by 5'/3'-nucleotidase: surE.
- L-Glutamine <=> Carbamoyl phosphate. 2 ATP + L-Glutamine + HCO3- + H2O <=> 2 ADP + Orthophosphate + L-Glutamate + Carbamoyl phosphate (R00575, EC 6.3.5.5). Catalysed by carbamoyl-phosphate synthase large subunit: carB (ACJQW4_09160); carbamoyl-phosphate synthase small subunit: carA (ACJQW4_09165).
- Orotate + 5-Phospho-alpha-D-ribose 1-diphosphate <=> Orotidine 5'-phosphate. Orotidine 5'-phosphate + Diphosphate <=> Orotate + 5-Phospho-alpha-D-ribose 1-diphosphate (R01870, EC 2.4.2.10). Catalysed by orotate phosphoribosyltransferase: pyrE (ACJQW4_05765).
- Orotidine 5'-phosphate <=> UMP. Orotidine 5'-phosphate <=> UMP + CO2 (R00965, EC 4.1.1.23). Catalysed by orotidine-5'-phosphate decarboxylase: pyrF (ACJQW4_15235).
- 8-Amino-7-oxononanoate <=> 7,8-Diaminononanoate. S-Adenosyl-L-methionine + 8-Amino-7-oxononanoate <=> S-Adenosyl-4-methylthio-2-oxobutanoate + 7,8-Diaminononanoate (R03231, EC 2.6.1.62). Catalysed by adenosylmethionine---8-amino-7-oxononanoate aminotransferase: bioA (ACJQW4_01790).
- Dethiobiotin <=> Biotin. Dethiobiotin + Sulfur donor + 2 S-Adenosyl-L-methionine + 2 e- + 2 H+ <=> Biotin + 2 L-Methionine + 2 5'-Deoxyadenosine (R01078, EC 2.8.1.6). Catalysed by biotin synthase: bioB (ACJQW4_11045), bioB (ACJQW4_13845).
- Allantoate <=> Urea. Allantoate + H2O <=> (S)-Ureidoglycolate + Urea (R02422, EC 3.5.3.4). Catalysed by allantoicase: alc (ACJQW4_09395).
- Chorismate <=> Anthranilate. Chorismate + Ammonia <=> Anthranilate + Pyruvate + H2O (R00985, EC 4.1.3.27). Catalysed by anthranilate synthase component I: trpE (ACJQW4_03960).
- Chorismate <=> Anthranilate. Chorismate + L-Glutamine <=> Anthranilate + Pyruvate + L-Glutamate (R00986, EC 4.1.3.27). Catalysed by anthranilate synthase component I: trpE.
- Indoleglycerol phosphate <=> L-Tryptophan. L-Serine + Indoleglycerol phosphate <=> L-Tryptophan + D-Glyceraldehyde 3-phosphate + H2O (R02722, EC 4.2.1.20). Catalysed by tryptophan synthase alpha chain: trpA.
- (2R)-3-Sulfolactate <=> 3-Sulfopyruvate. (2R)-3-Sulfolactate + NAD+ <=> 3-Sulfopyruvate + NADH + H+ (R07136, EC 1.1.1.37). Catalysed by malate dehydrogenase: ACJQW4_07275.
- L-Tyrosine <=> 3-(4-Hydroxyphenyl)pyruvate. L-Tyrosine + 2-Oxoglutarate <=> 3-(4-Hydroxyphenyl)pyruvate + L-Glutamate (R00734, EC 2.6.1.9). Catalysed by histidinol-phosphate aminotransferase: hisC.
- 4-Maleylacetoacetate <=> 4-Fumarylacetoacetate (R03181, EC 5.2.1.2). Catalysed by maleylacetoacetate isomerase: maiA (ACJQW4_07715).
- Iminoaspartate <=> Quinolinate. Quinolinate + 2 H2O + Orthophosphate <=> Iminoaspartate + Glycerone phosphate (R04292, EC 2.5.1.72). Catalysed by quinolinate synthase: nadA (ACJQW4_02425).
- Uracil <=> (Z)-3-Ureidoacrylate peracid. Uracil + Reduced FMN + Oxygen <=> (Z)-3-Ureidoacrylate peracid + FMN (R09936, EC 1.14.99.46). Catalysed by pyrimidine oxygenase: rutA (ACJQW4_13775).
- (Z)-3-Ureidoacrylate peracid <=> (Z)-3-Peroxyaminoacrylate. (Z)-3-Ureidoacrylate peracid + H2O <=> (Z)-3-Peroxyaminoacrylate + Carbamate (R09947, EC 3.5.1.110). Catalysed by ureidoacrylate peracid hydrolase: rutB (ACJQW4_13780).
- L-Serine <=> Pyruvate. L-Serine <=> Pyruvate + Ammonia (R00220, EC 4.3.1.19). Catalysed by threonine dehydratase: ilvA.
- 1D-myo-Inositol 3-phosphate <=> myo-Inositol. 1D-myo-Inositol 3-phosphate + H2O <=> myo-Inositol + Orthophosphate (R01187, EC 3.1.3.25). Catalysed by myo-inositol-1(or 4)-monophosphatase: ACJQW4_06805.
- 3-Deoxy-D-manno-octulosonate <=> CMP-3-deoxy-D-manno-octulosonate. CTP + 3-Deoxy-D-manno-octulosonate <=> Diphosphate + CMP-3-deoxy-D-manno-octulosonate (R03351, EC 2.7.7.38). Catalysed by 3-deoxy-manno-octulosonate cytidylyltransferase (CMP-KDO synthetase): kdsB (ACJQW4_15325).
- Sulfate <=> Adenylyl sulfate. ATP + Sulfate <=> Diphosphate + Adenylyl sulfate (R00529, EC 2.7.7.4). Catalysed by sulfate adenylyltransferase subunit 1: cysN (ACJQW4_00390); sulfate adenylyltransferase subunit 2: cysD (ACJQW4_00395).
- (R)-2-Methylmalate <=> 2-Methylmaleate. (R)-2-Methylmalate <=> 2-Methylmaleate + H2O (R03896, EC 4.2.1.35). Catalysed by 3-isopropylmalate/(R)-2-methylmalate dehydratase small subunit: leuD.
- 2-Methylmaleate <=> D-erythro-3-Methylmalate. 2-Methylmaleate + H2O <=> D-erythro-3-Methylmalate (R03898, EC 4.2.1.35). Catalysed by 3-isopropylmalate/(R)-2-methylmalate dehydratase small subunit: leuD.
- D-erythro-3-Methylmalate <=> 2-Oxobutanoate. 2-Oxobutanoate + CO2 + NADH + H+ <=> D-erythro-3-Methylmalate + NAD+ (R00994, EC 1.1.1.85). Catalysed by 3-isopropylmalate dehydrogenase: leuB.
- Dihydrolipoylprotein <=> Lipoylprotein. Dihydrolipoylprotein + NAD+ <=> Lipoylprotein + NADH + H+ (R03815, EC 1.8.1.4). Catalysed by dihydrolipoyl dehydrogenase: lpdA.
- UDP-alpha-D-galactose <=> UDP-glucose. UDP-glucose <=> UDP-alpha-D-galactose (R00291, EC 5.1.3.2). Catalysed by UDP-glucose 4-epimerase: galE (ACJQW4_04735), galE (ACJQW4_13490).
- sn-Glycerol 3-phosphate <=> 1-Acyl-sn-glycerol 3-phosphate. sn-Glycerol 3-phosphate + Acyl-CoA <=> 1-Acyl-sn-glycerol 3-phosphate + CoA (R00851, EC 2.3.1.15). Catalysed by glycerol-3-phosphate O-acyltransferase: plsB (ACJQW4_06880).
- (S)-1-Pyrroline-5-carboxylate <=> L-Proline. L-Proline + NAD+ <=> (S)-1-Pyrroline-5-carboxylate + NADH + H+ (R01248, EC 1.5.1.2). Catalysed by pyrroline-5-carboxylate reductase: proC.
- GMP <=> Guanosine. GMP + H2O <=> Guanosine + Orthophosphate (R01227, EC 3.1.3.5). Catalysed by 5'/3'-nucleotidase: surE.
- Chorismate <=> Prephenate (R01715, EC 5.4.99.5). Catalysed by chorismate mutase / prephenate dehydratase: pheA (ACJQW4_16395).
- Prephenate <=> Phenylpyruvate. Prephenate <=> Phenylpyruvate + H2O + CO2 (R01373, EC 4.2.1.51). Catalysed by chorismate mutase / prephenate dehydratase: pheA.
- Phenylpyruvate <=> L-Phenylalanine. L-Phenylalanine + 2-Oxoglutarate <=> Phenylpyruvate + L-Glutamate (R00694, EC 2.6.1.9). Catalysed by histidinol-phosphate aminotransferase: hisC.

Name of this pathway: Metabolic pathways - Acinetobacter zhairuonensis
KEGG pathway azu01100
